A KEGG organism pathway
Organism: Bacillus sp. A260 (Prokaryotes > Bacteria > Bacilli > Bacillus)
Genes are placed on KEGG's reference pathway by orthology. The organism may not use every step.
Only part of this genome's gene assignments is listed here.

## Reactions
- L-Tyrosine <=> 3-(4-Hydroxyphenyl)pyruvate. L-Tyrosine + 2-Oxoglutarate <=> 3-(4-Hydroxyphenyl)pyruvate + L-Glutamate (R00734, EC 2.6.1.1, 2.6.1.9). Catalysed by aspartate aminotransferase: aspB (GD442_07545); histidinol-phosphate aminotransferase: hisC (GD442_07410), hisC (GD442_13835).

Name of this pathway: Novobiocin biosynthesis - Bacillus sp. A260
KEGG pathway baaz00401
Class: Metabolism > Biosynthesis of other secondary metabolites
